mycolate biosynthesis in an organism or community that the file does not name
Subsystem of Faecimonas_sp017886705_corn_gapFilled_adapted (ParkinsonLab/Chicken_microbiome), a genome-scale metabolic model of an organism or community that the file does not name. It holds 28 reactions and 2 genes.

1. Butyryl-[acyl-carrier protein]:malonyl-CoA C-acyltransferase(decarboxylating, oxoacyl- and enoyl-reducing), EC 2.3.1.85, 2.3.1.86
   H+ + NADH + But-2-enoyl-[acyl-carrier protein] => NAD + Butyryl-ACP  (cytosol)
   Genes: k141_183_36281_34605 or k141_199_17654_19330
   KEGG R04429; MetaNetX MNXR108883

2. butyryl-[acyl-carrier protein]:malonyl-[acyl-carrier-protein] C-acyltransferase (decarboxylating), EC 2.3.1.85, 2.3.1.86
   H+ + Butyryl-ACP + Malonyl-acyl-carrierprotein- => CO2 + 3-Oxohexanoyl-[acp] + ACP  (cytosol)
   Genes: k141_183_36281_34605 or k141_199_17654_19330
   KEGG R04952; MetaNetX MNXR109245

3. (3R)-3-Hydroxyhexanoyl-[acyl-carrier-protein]:NADP+ oxidoreductase, EC 2.3.1.85, 2.3.1.86
   NADP + D-3-Hydroxyhexanoyl-[acp] <=> H+ + NADPH + 3-Oxohexanoyl-[acp]  (cytosol)
   Genes: k141_183_36281_34605 or k141_199_17654_19330
   KEGG R04953; MetaNetX MNXR94952

4. acetyl-CoA:[acyl-carrier-protein] S-acetyltransferase, EC 2.3.1.85, 2.3.1.86
   Acetyl-CoA + ACP <=> CoA + Acetyl-ACP  (cytosol)
   Genes: k141_183_36281_34605 or k141_199_17654_19330
   KEGG R01624; MetaNetX MNXR95376

5. Acyl-[acyl-carrier-protein]:malonyl-[acyl-carrier-protein] C-acyltransferase (decarboxylating), EC 2.3.1.85, 2.3.1.86
   H+ + Malonyl-acyl-carrierprotein- + Acetyl-ACP => CO2 + Acetoacetyl-ACP + ACP  (cytosol)
   Genes: k141_183_36281_34605 or k141_199_17654_19330
   KEGG R04355; MetaNetX MNXR100912

6. (3R)-3-Hydroxybutanoyl-[acyl-carrier protein]:NADP+ oxidoreductase, EC 2.3.1.85, 2.3.1.86
   NADP + (R)-3-Hydroxybutanoyl-[acyl-carrier protein] <=> H+ + NADPH + Acetoacetyl-ACP  (cytosol)
   Genes: k141_183_36281_34605 or k141_199_17654_19330
   KEGG R04533; MetaNetX MNXR94951

7. Malonyl-CoA:[acyl-carrier-protein] S-malonyltransferase, EC 2.3.1.85, 2.3.1.86
   ACP + Malonyl-CoA => CoA + Malonyl-acyl-carrierprotein-  (cytosol)
   Genes: k141_183_36281_34605 or k141_199_17654_19330
   KEGG R01626; MetaNetX MNXR101421

8. Octanoyl-[acyl-carrier protein]:malonyl-[acyl-carrier-protein] C-acyltransferase (decarboxylating), EC 2.3.1.85, 2.3.1.86
   H+ + Octanoyl-ACP + Malonyl-acyl-carrierprotein- => CO2 + 3-oxodecanoyl-acp + ACP  (cytosol)
   Genes: k141_183_36281_34605 or k141_199_17654_19330
   KEGG R04960; MetaNetX MNXR109251

9. (3R)-3-Hydroxydecanoyl-[acyl-carrier-protein]:NADP+ oxidoreductase, EC 2.3.1.85, 2.3.1.86
   H+ + NADPH + 3-oxodecanoyl-acp => NADP + (R)-3-Hydroxydecanoyl-[acyl-carrier protein]  (cytosol)
   Genes: k141_183_36281_34605 or k141_199_17654_19330
   KEGG R04534; MetaNetX MNXR94941

10. (3R)-3-Hydroxybutanoyl-[acyl-carrier-protein] hydro-lyase, EC 2.3.1.85, 2.3.1.86
   (R)-3-Hydroxydecanoyl-[acyl-carrier protein] <=> H2O + (2E)-Decenoyl-[acp]  (cytosol)
   Genes: k141_183_36281_34605 or k141_199_17654_19330
   KEGG R04535; MetaNetX MNXR94876

11. Decanoyl-[acyl-carrier protein]:malonyl-CoA C-acyltransferase(decarboxylating, oxoacyl- and enoyl-reducing), EC 2.3.1.85, 2.3.1.86
   H+ + NADH + (2E)-Decenoyl-[acp] => NAD + Decanoyl-ACP  (cytosol)
   Genes: k141_183_36281_34605 or k141_199_17654_19330
   KEGG R04961; MetaNetX MNXR109252

12. Decanoyl-[acyl-carrier protein]:malonyl-[acyl-carrier-protein] C-acyltransferase (decarboxylating), EC 2.3.1.85, 2.3.1.86
   H+ + Decanoyl-ACP + Malonyl-acyl-carrierprotein- => CO2 + 3-oxododecanoyl-acp + ACP  (cytosol)
   Genes: k141_183_36281_34605 or k141_199_17654_19330
   KEGG R04963; MetaNetX MNXR109254

13. (3R)-3-Hydroxydodecanoyl-[acyl-carrier-protein]:NADP+ oxidoreductase, EC 2.3.1.85, 2.3.1.86
   NADP + D-3-Hydroxydodecanoyl-[acp] <=> H+ + NADPH + 3-oxododecanoyl-acp  (cytosol)
   Genes: k141_183_36281_34605 or k141_199_17654_19330
   KEGG R04964; MetaNetX MNXR94942

14. Tetradecanoyl-[acyl-carrier protein]:malonyl-[acyl-carrier-protein] C-acyltransferase (decarboxylating), EC 2.3.1.85, 2.3.1.86
   H+ + Myristoyl-ACP + Malonyl-acyl-carrierprotein- => CO2 + 3-oxohexadecanoyl-acp + ACP  (cytosol)
   Genes: k141_183_36281_34605 or k141_199_17654_19330
   KEGG R04968; MetaNetX MNXR109257

15. (3R)-3-Hydroxypalmitoyl-[acyl-carrier-protein]:NADP+ oxidoreductase, EC 2.3.1.85, 2.3.1.86
   NADP + R-3-hydroxypalmitoyl-acyl-carrierprotein- <=> H+ + NADPH + 3-oxohexadecanoyl-acp  (cytosol)
   Genes: k141_183_36281_34605 or k141_199_17654_19330
   KEGG R04543; MetaNetX MNXR94946

16. dodecanoyl-[acyl-carrier-protein]:malonyl-[acyl-carrier-protein] C-acyltransferase (decarboxylating), EC 2.3.1.85, 2.3.1.86
   H+ + Dodecanoyl-ACP + Malonyl-acyl-carrierprotein- => CO2 + 3-oxotetradecanoyl-acp + ACP  (cytosol)
   Genes: k141_183_36281_34605 or k141_199_17654_19330
   KEGG R04726; MetaNetX MNXR109082

17. (3R)-3-Hydroxytetradecanoyl-[acyl-carrier-protein]:NADP+ oxidoreductase, EC 2.3.1.85, 2.3.1.86
   NADP + HMA <=> H+ + NADPH + 3-oxotetradecanoyl-acp  (cytosol)
   Genes: k141_183_36281_34605 or k141_199_17654_19330
   KEGG R04566; MetaNetX MNXR94944

18. hexanoyl-[acyl-carrier protein]:malonyl-[acyl-carrier-protein] C-acyltransferase (decarboxylating), EC 2.3.1.85, 2.3.1.86
   H+ + Hexanoyl-ACP + Malonyl-acyl-carrierprotein- => CO2 + 3-oxooctanoyl-acp + ACP  (cytosol)
   Genes: k141_183_36281_34605 or k141_199_17654_19330
   KEGG R04957; MetaNetX MNXR109248

19. (3R)-3-Hydroxyoctanoyl-[acyl-carrier-protein]:NADP+ oxidoreductase, EC 2.3.1.85, 2.3.1.86
   NADP + (R)-3-Hydroxyoctanoyl-[acyl-carrier protein] <=> H+ + NADPH + 3-oxooctanoyl-acp  (cytosol)
   Genes: k141_183_36281_34605 or k141_199_17654_19330
   KEGG R04536; MetaNetX MNXR94953

20. Dodecanoyl-[acyl-carrier protein]:malonyl-CoA C-acyltransferase(decarboxylating, oxoacyl- and enoyl-reducing), EC 2.3.1.85, 2.3.1.86
   H+ + NADH + (2E)-Dodecenoyl-[acp] => NAD + Dodecanoyl-ACP  (cytosol)
   Genes: k141_183_36281_34605 or k141_199_17654_19330
   KEGG R04724; MetaNetX MNXR109080

21. (3R)-3-Hydroxybutanoyl-[acyl-carrier-protein] hydro-lyase, EC 2.3.1.85, 2.3.1.86
   D-3-Hydroxyhexanoyl-[acp] <=> H2O + (2E)-Hexenoyl-[acp]  (cytosol)
   Genes: k141_183_36281_34605 or k141_199_17654_19330
   KEGG R04954; MetaNetX MNXR94887

22. Hexanoyl-[acyl-carrier protein]:malonyl-CoA C-acyltransferase(decarboxylating, oxoacyl- and enoyl-reducing), EC 2.3.1.85, 2.3.1.86
   H+ + NADH + (2E)-Hexenoyl-[acp] => NAD + Hexanoyl-ACP  (cytosol)
   Genes: k141_183_36281_34605 or k141_199_17654_19330
   KEGG R04955; MetaNetX MNXR109246

23. (3R)-3-Hydroxypalmitoyl-[acyl-carrier-protein] hydro-lyase, EC 2.3.1.85, 2.3.1.86
   R-3-hydroxypalmitoyl-acyl-carrierprotein- <=> H2O + (2E)-Hexadecenoyl-[acp]  (cytosol)
   Genes: k141_183_36281_34605 or k141_199_17654_19330
   KEGG R04544; MetaNetX MNXR94881

24. Hexadecanoyl-[acyl-carrier protein]:malonyl-CoA C-acyltransferase(decarboxylating, oxoacyl- and enoyl-reducing), EC 2.3.1.85, 2.3.1.86
   H+ + NADH + (2E)-Hexadecenoyl-[acp] => NAD + hexadecanoyl-acp  (cytosol)
   Genes: k141_183_36281_34605 or k141_199_17654_19330
   KEGG R04969; MetaNetX MNXR109258

25. (3R)-3-Hydroxybutanoyl-[acyl-carrier-protein] hydro-lyase, EC 2.3.1.85, 2.3.1.86
   (R)-3-Hydroxyoctanoyl-[acyl-carrier protein] => H2O + (2E)-Octenoyl-[acp]  (cytosol)
   Genes: k141_183_36281_34605 or k141_199_17654_19330
   KEGG R04537; MetaNetX MNXR94888

26. Octanoyl-[acyl-carrier protein]:malonyl-CoA C-acyltransferase(decarboxylating, oxoacyl- and enoyl-reducing), EC 2.3.1.85, 2.3.1.86
   H+ + NADH + (2E)-Octenoyl-[acp] => NAD + Octanoyl-ACP  (cytosol)
   Genes: k141_183_36281_34605 or k141_199_17654_19330
   KEGG R04958; MetaNetX MNXR109249

27. (3R)-3-Hydroxypalmitoyl-[acyl-carrier-protein] hydro-lyase, EC 2.3.1.85, 2.3.1.86
   HMA <=> H2O + (2E)-Tetradecenoyl-[acp]  (cytosol)
   Genes: k141_183_36281_34605 or k141_199_17654_19330
   KEGG R04568; MetaNetX MNXR94879

28. Tetradecanoyl-[acyl-carrier protein]:malonyl-CoA C-acyltransferase(decarboxylating, oxoacyl- and enoyl-reducing), EC 2.3.1.85, 2.3.1.86
   H+ + NADH + (2E)-Tetradecenoyl-[acp] => NAD + Myristoyl-ACP  (cytosol)
   Genes: k141_183_36281_34605 or k141_199_17654_19330
   KEGG R04966; MetaNetX MNXR109255

Genes: k141_183_36281_34605, k141_199_17654_19330